RA3 (SystemsBioinformatics/pub-data): Peptidoglycan biosynthesis
Organism: Pseudomonas putida KT2440
6 reactions and 4 genes.

1. UDP-N-acetylmuramoyl-L-alanyl-D-glutamyl-L-lysine:alanyl-D-alanine ligase (ADP-forming), EC 6.3.2.10
   ATP + D-Alanyl-D-alanine + UDP-N-acetylmuramoyl-L-alanyl-gamma-D-glutamyl-L-lysine <=> ADP + Orthophosphate + UDPMurNAc(oyl-L-Ala-D-gamma-Glu-L-Lys-D-Ala-D-Ala)  (system)
   Genes: PP_1333

2. UDPMurAc(oyl-L-Ala-D-gamma-Glu-L-Lys-D-Ala-D-Ala):undecaprenyl-phosphate phospho-N-acetylmuramoyl-pentapeptide-transferase, EC 2.7.8.13
   UDPMurNAc(oyl-L-Ala-D-gamma-Glu-L-Lys-D-Ala-D-Ala) + di-trans,poly-cis-Undecaprenyl phosphate <=> UMP + MurAc(oyl-L-Ala-D-gamma-Glu-L-Lys-D-Ala-D-Ala)-diphospho-undecaprenol  (system)
   Genes: PP_1334

3. UDP-N-acetyl-D-glucosamine:N-acetyl-alpha-D-muramyl(oyl-L-Ala-gamma-D-Glu-L-Lys-D-Ala-D-Ala)-diphosphoundecaprenol 4-beta-N-acetylglucosaminlytransferase, EC 2.4.1.227
   UDP-N-acetyl-alpha-D-glucosamine + MurAc(oyl-L-Ala-D-gamma-Glu-L-Lys-D-Ala-D-Ala)-diphospho-undecaprenol <=> UDP + Undecaprenyl-diphospho-N-acetylmuramoyl-(N-acetylglucosamine)-L-alanyl-gamma-D-glutamyl-L-lysyl-D-alanyl-D-alanine  (system)
   Genes: PP_1337

4. undecaprenyl-diphosphate phosphohydrolase, EC 3.6.1.27
   H2O + di-trans,poly-cis-Undecaprenyl diphosphate => Orthophosphate + di-trans,poly-cis-Undecaprenyl phosphate  (system)
   Genes: PP_2862

5. UDP-N-acetylmuramoyl-L-alanyl-gamma-D-glutamyl-meso-2,6-diaminopimeloyl-D-alanyl-D-alanine:undecaprenyl-phosphate phospho-N-acetylmuramoyl-pentapeptide-transferase, EC 2.7.8.13
   UDP-N-acetylmuramoyl-L-alanyl-D-glutamyl-6-carboxy-L-lysyl-D-alanyl-D-alanine + di-trans,poly-cis-Undecaprenyl phosphate => UMP + Undecaprenyl-diphospho-N-acetylmuramoyl-L-alanyl-D-glutamyl-meso-2,6-diaminopimeloyl-D-alanyl-D-alanine  (system)
   Genes: PP_1334

6. UDP-N-acetyl-D-glucosamine:undecaprenyl-diphospho-N-acetylmuramoyl-L-alanyl-gamma-D-glutamyl-meso-2,6-diaminopimeloyl-D-alanyl-D-alanine 4-beta-N-acetylglucosaminlytransferase, EC 2.4.1.227
   UDP-N-acetyl-alpha-D-glucosamine + Undecaprenyl-diphospho-N-acetylmuramoyl-L-alanyl-D-glutamyl-meso-2,6-diaminopimeloyl-D-alanyl-D-alanine => UDP + Undecaprenyl-diphospho-N-acetylmuramoyl-(N-acetylglucosamine)-L-alanyl-D-glutamyl-meso-2,6-diaminopimeloyl-D-alanyl-D-alanine  (system)
   Genes: PP_1337